De Novo Triacylglycerol Biosynthesis TG(18:3(6Z,9Z,12Z)/18:3(9Z,12Z,15Z)/22:5(7Z,10Z,13Z,16Z,19Z)) (SMP0090919, PW091939)

Organism: Rattus norvegicus
Category: Metabolic

Summary
A triglyceride (TG, triacylglycerol, TAG, or triacylglyceride) is an ester derived from glycerol and three fatty acids. Triglycerides are the main constituents of body fat in humans and other animals, as well as vegetable fat. They are also present in the blood to enable the bidirectional transference of adipose fat and blood glucose from the liver, and are a major component of human skin oils (Wikipedia). De novo biosynthesis of triglycerides is also known as the phosphatidic acid pathway, and it is mainly associated with the liver and adipose tissue. All membrane-localized enzymes are coloured dark green in the image. First, dihydroxyacetone phosphate (or glycerone phosphate) from glycolysis is used by the cytosolic enzyme glycerol-3-phosphate dehydrogenase [NAD(+)] to synthesize sn-glycerol 3-phosphate. Second, the mitochondrial outer membrane enzyme glycerol-3-phosphate acyltransferase esterifies an acyl-group to the sn-1 position of sn-glycerol 3-phosphate to form 1-acyl-sn-glycerol 3-phosphate (lysophosphatidic acid or LPA). The next three steps are localized to the endoplasmic reticulum membrane. The enzyme 1-acyl-sn-glycerol-3-phosphate acyltransferase converts LPA into phosphatidic acid (1,2-diacyl-sn-glycerol 3-phosphate) by esterifying an acyl-group to the sn-2 position of the glycerol backbone. Next, magnesium-dependent phosphatidate phosphatase catalyzes the conversion of phosphatidic acid into diacylglycerol. Last, the enzyme diacylglycerol O-acyltransferase synthesizes triacylglycerol from diacylglycerol and a fatty acyl-CoA.

Reactions
1. NADH + Dihydroxyacetone phosphate + Hydrogen Ion => NAD + Glycerol 3-phosphate; catalyst: Glycerol-3-phosphate dehydrogenase [NAD(+)], cytoplasmic (Gpd1l)
2. gamma-Linolenoyl-CoA + Glycerol 3-phosphate => Coenzyme A + LPA(18:3(6Z,9Z,12Z)/0:0); catalyst: Glycerol-3-phosphate acyltransferase 2, mitochondrial (Gpat2)
3. Transport: LPA(18:3(6Z,9Z,12Z)/0:0) [Mitochondrial Outer Membrane] => LPA(18:3(6Z,9Z,12Z)/0:0) [Endoplasmic Reticulum Membrane]
4. alpha-Linolenoyl-CoA + LPA(18:3(6Z,9Z,12Z)/0:0) => Coenzyme A + PA(18:3(6Z,9Z,12Z)/18:3(9Z,12Z,15Z)); catalyst: 1-acylglycerol-3-phosphate O-acyltransferase 1
5. Water + PA(18:3(6Z,9Z,12Z)/18:3(9Z,12Z,15Z)) => DG(18:3(6Z,9Z,12Z)/18:3(9Z,12Z,15Z)/0:0) + Phosphate; catalyst: Lipin 2
6. Clupanodonoyl-CoA + DG(18:3(6Z,9Z,12Z)/18:3(9Z,12Z,15Z)/0:0) => Coenzyme A + TG(18:3(6Z,9Z,12Z)/18:3(9Z,12Z,15Z)/22:5(7Z,10Z,13Z,16Z,19Z)); catalyst: Diacylglycerol O-acyltransferase (Dgat1)

Linked pathways
Glycolysis via Dihydroxyacetone phosphate

Proteins
Glycerol-3-phosphate dehydrogenase [NAD(+)] (Gpd1l, D3ZAP9); Glycerol-3-phosphate acyltransferase 2, mitochondrial (Gpat2, D3ZI76); 1-acylglycerol-3-phosphate O-acyltransferase 1; Lipin 2; Diacylglycerol O-acyltransferase 1 (Dgat1, Q9ERM3)

Metabolites
Clupanodonoyl-CoA; Coenzyme A; DG(18:3(6Z,9Z,12Z)/18:3(9Z,12Z,15Z)/0:0); Dihydroxyacetone phosphate; Glycerol 3-phosphate; Hydrogen Ion; LPA(18:3(6Z,9Z,12Z)/0:0); NAD; NADH; PA(18:3(6Z,9Z,12Z)/18:3(9Z,12Z,15Z)); Phosphate; TG(18:3(6Z,9Z,12Z)/18:3(9Z,12Z,15Z)/22:5(7Z,10Z,13Z,16Z,19Z)); Water; alpha-Linolenoyl-CoA; gamma-Linolenoyl-CoA